L-lysine biosynthesis IV in an organism or community that the file does not name
Subsystem of C_symbiosum (DriesClose/Validation-PaRMMoSaHN), a genome-scale metabolic model of an organism or community that the file does not name. It holds 14 reactions and 7 genes.

- H+ + CoA + Homocitrate ⇌ H2O + 2-Oxoglutarate + Acetyl-CoA in the cytosol. acetyl-CoA:2-oxoglutarate C-acetyltransferase (thioester-hydrolysing, carboxymethyl forming) (EC 2.3.3.14, 4.1.3.21), no gene assigned. MetaNetX MNXR106445.
- H2O + NAD + Saccharopine ⇌ H+ + NADH + 2-Oxoglutarate + L-Lysine in the cytosol. N6-(L-1,3-Dicarboxypropyl)-L-lysine:NAD+ oxidoreductase (L-lysine-forming) (EC 1.5.1.7), encoded by NOEMGP_05760. KEGG R00715; MetaNetX MNXR104237.
- 2-Oxoglutarate + L-2-Aminoadipate ⇌ L-Glutamate + 2-Oxoadipate in the cytosol. L-2-Aminoadipate:2-oxoglutarate aminotransferase (EC 2.6.1.39), encoded by NOEMGP_12130 or NOEMGP_17970 or NOEMGP_22015. KEGG R01939; MetaNetX MNXR95160.
- H2O + NADP + Saccharopine ⇌ H+ + L-Glutamate + NADPH + 2-Aminoadipate 6-semialdehyde in the cytosol. N6-(L-1,3-Dicarboxypropyl)-L-lysine:NADP+ oxidoreductase (EC 1.5.1.10), encoded by NOEMGP_05760. KEGG R02315; MetaNetX MNXR104236.
- NAD + Isocitrate → CO2 + NADH + 2-Oxoglutarate in the cytosol. Isocitrate:NAD+ oxidoreductase (decarboxylating) (EC 1.1.1.87, 1.1.1.286), encoded by NOEMGP_08405 or NOEMGP_18765. KEGG R00709; MetaNetX MNXR100782.
- NAD + Homoisocitrate → CO2 + NADH + 2-Oxoadipate in the cytosol. (1R,2S)-1-hydroxybutane-1,2,4-tricarboxylate:NAD+ oxidoreductase (decarboxylating) (EC 1.1.1.87, 1.1.1.286), encoded by NOEMGP_08405 or NOEMGP_18765. KEGG R01934; MetaNetX MNXR107239.
- Homocitrate ⇌ H2O + cis-Homoaconitate in the cytosol. 2-Hydroxybutane-1,2,4-tricarboxylate hydro-lyase (EC 4.2.1.114), no gene assigned. MetaNetX MNXR108174.
- Homoisocitrate ⇌ H2O + cis-Homoaconitate in the cytosol. Homoisocitrate hydro-lyase (EC 4.2.1.36), encoded by NOEMGP_05680. KEGG R04371; MetaNetX MNXR100552.
- (R)-(homo)2citrate ⇌ H2O + cis-(homo)2aconitate in the cytosol. (R)-(homo)2citrate dehydratase (EC 4.2.1.114), no gene assigned. KEGG R10392; MetaNetX MNXR104018.
- H2O + cis-(homo)2aconitate ⇌ (-)threo-iso(homo)2citrate in the cytosol. cis-(homo)2aconitate hydrolase (EC 4.2.1.114), no gene assigned. KEGG R10393; MetaNetX MNXR96661.
- (R)-(homo)3citrate ⇌ H2O + cis-(homo)3aconitate in the cytosol. (R)-(homo)3citrate dehydratase (EC 4.2.1.114), no gene assigned. KEGG R10395; MetaNetX MNXR104019.
- H2O + cis-(homo)3aconitate ⇌ (-)threo-iso(homo)3citrate in the cytosol. cis-(homo)3aconitate hydrolase (EC 4.2.1.114), no gene assigned. MetaNetX MNXR96662.
- NAD + D-threo-Isocitric acid → CO2 + NADH + 2-Oxoglutarate in the cytosol. Isocitrate:NAD+ oxidoreductase (decarboxylating) (EC 1.1.1.87, 1.1.1.286), encoded by NOEMGP_08405 or NOEMGP_18765.
- NAD + D-erythro-Isocitric acid → CO2 + NADH + 2-Oxoglutarate in the cytosol. Isocitrate:NAD+ oxidoreductase (decarboxylating) (EC 1.1.1.87, 1.1.1.286), encoded by NOEMGP_08405 or NOEMGP_18765.

Genes: NOEMGP_08405, NOEMGP_18765, NOEMGP_05760, NOEMGP_12130, NOEMGP_17970, NOEMGP_22015, NOEMGP_05680